ECOR38_model (tsuruubi/ECORMA): Butanoate metabolism
Organism: an organism or community that the file does not name
7 reactions and 6 genes.
The model file names no subsystems; reactions are grouped by the subsystem or pathway that their identifiers have in BiGG, VMH, KEGG or MetaCyc, so a group may be only a fragment of its pathway.

1. 3-HYDROXYBUTYRATE-DEHYDROGENASE-RXN, EC 1.1.1.30
   (R)-3-Hydroxybutanoate + Nicotinamide adenine dinucleotide <=> Acetoacetate + H+ + Nicotinamide adenine dinucleotide - reduced  (cytosol)
   Genes: ECOR38_cds_0699
   Rhea 20521, 20522; KEGG R01361; MetaNetX MNXR96232

2. R R  butanediol dehydrogenase, EC 1.1.1.4
   R R 2 3 Butanediol + Nicotinamide adenine dinucleotide <=> R Acetoin + H+ + Nicotinamide adenine dinucleotide - reduced  (cytosol)
   Genes: ECOR38_cds_0246
   MetaNetX MNXR96327

3. Acetoin dehydrogenase, EC 1.1.1.303
   R Acetoin + Nicotinamide adenine dinucleotide => Diacetyl + H+ + Nicotinamide adenine dinucleotide - reduced  (cytosol)
   Genes: ECOR38_cds_0326
   Rhea 22900, 22901; KEGG R02855; MetaNetX MNXR95419

4. ACTD_1
   Diacetyl + Nicotinamide adenine dinucleotide - reduced + H+ => R Acetoin + Nicotinamide adenine dinucleotide  (cytosol)
   Genes: ECOR38_cds_3442

5. ARSR
   R Acetoin <=> S-acetoin  (cytosol)

6. SAOR
   Diacetyl + Nicotinamide adenine dinucleotide - reduced + H+ => S-acetoin + Nicotinamide adenine dinucleotide  (cytosol)
   Genes: ECOR38_cds_3442

7. HCO3 equilibration reaction, EC 4.2.1.1
   CO2 + H2O <=> H+ + Bicarbonate  (cytosol)
   Genes: ECOR38_cds_1438 or ECOR38_cds_2043 (can also be spontaneous)
   Rhea 10748, 10749; KEGG R00132, R10092; MetaNetX MNXR100482

Genes: ECOR38_cds_0326, ECOR38_cds_3442, ECOR38_cds_0699, ECOR38_cds_0246, ECOR38_cds_1438, ECOR38_cds_2043